# Cardiolipin Biosynthesis CL(15:0/i-16:0/a-17:0/i-19:0) (SMP0279624)

Organism: Mus musculus
Category: Metabolite Pathway / Metabolic

## Summary
Cardiolipin (CL) is an important component of the inner mitochondrial membrane where it constitutes about 20% of the total lipid composition. It is essential for the optimal function of numerous enzymes that are involved in mitochondrial energy metabolism (Wikipedia). Cardiolipin biosynthesis occurs mainly in the mitochondria, but there also exists an alternative synthesis route for CDP-diacylglycerol that takes place in the endoplasmic reticulum. This second route may supplement this pathway. All membrane-localized enzymes are coloured dark green in the image. First, dihydroxyacetone phosphate (or glycerone phosphate) from glycolysis is used by the cytosolic enzyme glycerol-3-phosphate dehydrogenase [NAD(+)] to synthesize sn-glycerol 3-phosphate. Second, the mitochondrial outer membrane enzyme glycerol-3-phosphate acyltransferase esterifies an acyl-group to the sn-1 position of sn-glycerol 3-phosphate to form 1-acyl-sn-glycerol 3-phosphate (lysophosphatidic acid or LPA). Third, the enzyme 1-acyl-sn-glycerol-3-phosphate acyltransferase converts LPA into phosphatidic acid (PA or 1,2-diacyl-sn-glycerol 3-phosphate) by esterifying an acyl-group to the sn-2 position of the glycerol backbone. PA is then transferred to the inner mitochondrial membrane to continue cardiolipin synthesis. Fourth, magnesium-dependent phosphatidate cytidylyltransferase catalyzes the conversion of PA into CDP-diacylglycerol. Fifth, CDP-diacylglycerol--glycerol-3-phosphate 3-phosphatidyltransferase synthesizes phosphatidylglycerophosphate (PGP). Sixth, phosphatidylglycerophosphatase and protein-tyrosine phosphatase dephosphorylates PGP to form phosphatidylglycerol (PG). Last, cardiolipin synthase catalyzes the synthesis of cardiolipin by transferring a phosphatidyl group from a second CDP-diacylglycerol to PG. It requires a divalent metal cation cofactor.

## References
PMID 3027100, PMID 3755721, PMID 3015943, PMID 1721057, PMID 16682971, PMID 16141072